# Cardiolipin Biosynthesis CL(8:0/a-15:0/i-16:0/i-24:0) (PW423063)

Organism: Mus musculus
Category: Metabolic
Propagated by homology from PW365152

## Summary
Cardiolipin (CL) is an important component of the inner mitochondrial membrane where it constitutes about 20% of the total lipid composition. It is essential for the optimal function of numerous enzymes that are involved in mitochondrial energy metabolism (Wikipedia). Cardiolipin biosynthesis occurs mainly in the mitochondria, but there also exists an alternative synthesis route for CDP-diacylglycerol that takes place in the endoplasmic reticulum. This second route may supplement this pathway. All membrane-localized enzymes are coloured dark green in the image. First, dihydroxyacetone phosphate (or glycerone phosphate) from glycolysis is used by the cytosolic enzyme glycerol-3-phosphate dehydrogenase [NAD(+)] to synthesize sn-glycerol 3-phosphate. Second, the mitochondrial outer membrane enzyme glycerol-3-phosphate acyltransferase esterifies an acyl-group to the sn-1 position of sn-glycerol 3-phosphate to form 1-acyl-sn-glycerol 3-phosphate (lysophosphatidic acid or LPA). Third, the enzyme 1-acyl-sn-glycerol-3-phosphate acyltransferase converts LPA into phosphatidic acid (PA or 1,2-diacyl-sn-glycerol 3-phosphate) by esterifying an acyl-group to the sn-2 position of the glycerol backbone. PA is then transferred to the inner mitochondrial membrane to continue cardiolipin synthesis. Fourth, magnesium-dependent phosphatidate cytidylyltransferase catalyzes the conversion of PA into CDP-diacylglycerol. Fifth, CDP-diacylglycerol--glycerol-3-phosphate 3-phosphatidyltransferase synthesizes phosphatidylglycerophosphate (PGP). Sixth, phosphatidylglycerophosphatase and protein-tyrosine phosphatase dephosphorylates PGP to form phosphatidylglycerol (PG). Last, cardiolipin synthase catalyzes the synthesis of cardiolipin by transferring a phosphatidyl group from a second CDP-diacylglycerol to PG. It requires a divalent metal cation cofactor.

## Proteins
Glycerol-3-phosphate dehydrogenase [NAD(+)], cytoplasmic (Gpd1, P13707); Glycerol-3-phosphate dehydrogenase [NAD(+)], cytoplasmic (Gpd1, Q5DTS5); 1-Acyl-sn-glycerol-3-phosphate acyltransferase epsilon (Agpat5, Q9D1E8); 1-acyl-sn-glycerol-3-phosphate acyltransferase epsilon (Agpat5, Q8CGN6); Phosphatidate cytidylyltransferase 2 (Cds2, Q99L43); Phosphatidate cytidylyltransferase 2 (Cds2, Q6NSU1); CDP-diacylglycerol--glycerol-3-phosphate 3-phosphatidyltransferase, mitochondrial (Pgs1, Q8BHF7); CDP-diacylglycerol--glycerol-3-phosphate 3-phosphatidyltransferase, mitochondrial (Pgs1, Q8R4R7); Phosphatidylglycerophosphatase and protein-tyrosine phosphatase 1 (Ptpmt1, Q66GT5); Phosphatidylglycerophosphatase and protein-tyrosine phosphatase 1 (Ptpmt1, Q9D622); Glycerol-3-phosphate acyltransferase; Cardiolipin synthase

## Genes in the diagram
Gpam, Crls1

## Metabolites
Anteisopentadecanoyl-CoA; CDP-DG(i-16:0/i-24:0); Coenzyme A; Cytidine monophosphate; Cytidine triphosphate; Dihydroxyacetone phosphate; Glycerol 3-phosphate; Hydrogen Ion; LysoPA(8:0/0:0); NAD; NADH; Octanoyl-CoA; PA(8:0/a-15:0); PG(16:0/16:0); Phosphate; Pyrophosphate; Water

## Reactions among these elements
1. Dihydroxyacetone phosphate + NADH => Glycerol 3-phosphate + NAD; enzyme: Glycerol-3-phosphate dehydrogenase [NAD(+)], cytoplasmic (Gpd1)
2. Octanoyl-CoA + Glycerol 3-phosphate => Coenzyme A + LysoPA(8:0/0:0); enzyme: Glycerol-3-phosphate acyltransferase (Gpam)
3. LysoPA(8:0/0:0) + Anteisopentadecanoyl-CoA => Coenzyme A + PA(8:0/a-15:0); enzyme: 1-Acyl-sn-glycerol-3-phosphate acyltransferase epsilon